Pyruvate metabolism in Bibersteinia trehalosi USDA-ARS-USMARC-192
Subsystem of Path2Models BMID000000142246, a genome-scale metabolic model of Bibersteinia trehalosi USDA-ARS-USMARC-192. It holds 34 reactions and 35 genes.
The model assigns no subsystems; reactions are grouped by the KEGG pathway of their KEGG reaction, so a group may be only a fragment of its pathway. Arrows are two-way because the pipeline did not curate directions.

- CoA + acetoacetyl-CoA(4-) <-> 2 acetyl-CoA(4-) in the intracellular. Acetyl-CoA:acetyl-CoA C-acetyltransferase (EC 2.3.1.16, 2.3.1.9), encoded by WQG_8670. KEGG R00238.
- dihydrolipoylprotein + acetyl-CoA(4-) <-> CoA + [Dihydrolipoyllysine-residue acetyltransferase] S-acetyldihydrolipoyllysine in the intracellular. acetyl-CoA:enzyme N6-(dihydrolipoyl)lysine S-acetyltransferase (EC 2.3.1.12), encoded by WQG_11370 or WQG_11360 or WQG_11380. KEGG R02569.
- H(+) + [Dihydrolipoyllysine-residue acetyltransferase] S-acetyldihydrolipoyllysine + Thiamine diphosphate <-> 2-Hydroxyethyl-ThPP + Enzyme N6-(lipoyl)lysine in the intracellular. R03270 (EC 1.2.4.1), encoded by WQG_11380 or WQG_11360 or WQG_11370. KEGG R03270.
- H(+) + H(+) + pyruvate + Thiamine diphosphate <-> CO(2) + 2-Hydroxyethyl-ThPP in the intracellular. pyruvate:thiamin diphosphate acetaldehydetransferase (decarboxylating) (EC 1.2.4.1, 2.2.1.6, 4.1.1.1), encoded by WQG_11380 or WQG_12020 or WQG_12030 or WQG_11360 or WQG_11370. KEGG R00014.
- CO(2) + ADP + phosphoenolpyruvate <-> ATP + oxaloacetate in the intracellular. ATP:oxaloacetate carboxy-lyase (transphosphorylating;phosphoenolpyruvate-forming) (EC 4.1.1.49), encoded by WQG_11400 or WQG_13330. KEGG R00341.
- H(+) + NADH(2-) + oxaloacetate <-> NAD(+) + (S)-malate in the intracellular. (S)-malate:NAD+ oxidoreductase (EC 1.1.1.299, 1.1.1.37, 1.1.1.38), encoded by WQG_6720. KEGG R00342.
- H2O + fumarate(2-) <-> (S)-malate in the intracellular. (S)-malate hydro-lyase (fumarate-forming) (EC 4.2.1.2), encoded by WQG_21620. KEGG R01082.
- CO(2) + pyruvate + NADPH <-> NADP(+) + (S)-malate in the intracellular. (S)-Malate:NADP+ oxidoreductase(oxaloacetate-decarboxylating) (EC 1.1.1.38, 1.1.1.39, 1.1.1.40, 4.1.1.3), encoded by WQG_12010. KEGG R00216.
- NAD(+) + (S)-malate <-> NADH(2-) + CO(2) + pyruvate in the intracellular. (S)-malate:NAD+ oxidoreductase (decarboxylating) (EC 1.1.1.38, 1.1.1.39, 1.1.1.40, 4.1.1.3), encoded by WQG_12010. KEGG R00214.
- H(+) + oxaloacetate + phosphate <-> CO(2) + H2O + phosphoenolpyruvate in the intracellular. phosphate:oxaloacetate carboxy-lyase (adding phosphate;phosphoenolpyruvate-forming) (EC 4.1.1.31), encoded by WQG_13330 or WQG_11400. KEGG R00345.
- H(+) + oxaloacetate <-> CO(2) + pyruvate in the intracellular. oxaloacetate carboxy-lyase (pyruvate-forming) (EC 1.1.1.38, 1.1.1.40, 4.1.1.-, 4.1.1.3), encoded by WQG_15840 or WQG_15850 or WQG_15860. KEGG R00217, R00219.
- H(+) + CO(2) + reduced ferredoxin + acetyl-CoA(4-) <-> CoA + oxidized ferredoxin + pyruvate in the intracellular. pyruvate:ferredoxin 2-oxidoreductase (CoA-acetylating) (EC 1.2.7.-, 1.2.7.1), encoded by WQG_11360 or WQG_11370 or WQG_11380 or WQG_6030. KEGG R01196.
- pyruvate + ATP <-> H(+) + ADP + phosphoenolpyruvate in the intracellular. ATP:pyruvate 2-O-phosphotransferase (EC 2.7.1.40), encoded by WQG_15220 or WQG_5380. KEGG R00200.
- pyruvate + ribonucleoside triphosphate <-> ribonucleoside diphosphate + phosphoenolpyruvate in the intracellular. NTP:pyruvate O2-phosphotransferase (EC 2.7.1.40), encoded by WQG_15220. KEGG R02320.
- H(+) + oxaloacetate + GTP <-> CO(2) + GDP(2-) + phosphoenolpyruvate in the intracellular. GTP:oxaloacetate carboxy-lyase (adding GTP;phosphoenolpyruvate-forming) (EC 4.1.1.32), encoded by WQG_11400 or WQG_13330. KEGG R00431.
- H(+) + CO(2) + phosphoenolpyruvate + IDP <-> ITP(3-) + oxaloacetate in the intracellular. ITP:oxaloacetate carboxy-lyase (adding ITP; phosphoenolpyruvate-forming) (EC 4.1.1.32, 4.1.1.49), encoded by WQG_11400 or WQG_13330. KEGG R00726.
- pyruvate + (S)-malate <-> (S)-lactate + oxaloacetate in the intracellular. (S)-Lactate:oxaloacetate oxidoreductase (EC 1.1.99.7), encoded by WQG_540. KEGG R01447.
- 2 H(+) + pyruvate + 2 ferrocytochrome c <-> (S)-lactate + 2 ferricytochrome c in the intracellular. (S)-Lactate:ferricytochrome-c 2-oxidoreductase (EC 1.1.2.3), encoded by WQG_540. KEGG R00196.
- H(+) + NADH(2-) + pyruvate <-> (S)-lactate + NAD(+) in the intracellular. (S)-Lactate:NAD+ oxidoreductase (EC 1.1.1.27), encoded by WQG_540. KEGG R00703.
- H(+) + NADH(2-) + Enzyme N6-(lipoyl)lysine <-> dihydrolipoylprotein + NAD(+) in the intracellular. enzyme N6-(dihydrolipoyl)lysine:NAD+ oxidoreductase (EC 1.8.1.4), encoded by WQG_11360 or WQG_13220 or WQG_13230 or WQG_11370 or WQG_11380. KEGG R07618.
- H(+) + NADH(2-) + acetyl-CoA(4-) <-> CoA + acetaldehyde + NAD(+) in the intracellular. acetaldehyde:NAD+ oxidoreductase (CoA-acetylating) (EC 1.2.1.10), encoded by WQG_6060. KEGG R00228.
- H(+) + NADH(2-) + pyruvate <-> (R)-lactate + NAD(+) in the intracellular. (R)-Lactate:NAD+ oxidoreductase (EC 1.1.1.28), encoded by WQG_11170. KEGG R00704.
- pyruvate + ATP + bicarbonate <-> H(+) + oxaloacetate + ADP + phosphate in the intracellular. Pyruvate:carbon-dioxide ligase (ADP-forming) (EC 6.4.1.1), encoded by WQG_15840 or WQG_15850 or WQG_15860. KEGG R00344.
- H(+) + oxaloacetate + NADPH <-> NADP(+) + (S)-malate in the intracellular. (S)-malate:NADP+ oxidoreductase (EC 1.1.1.299, 1.1.1.82), encoded by WQG_6720. KEGG R00343.
- H2O + pyruvate + ATP <-> 2 H(+) + AMP + phosphoenolpyruvate + phosphate in the intracellular. ATP:pyruvate,water phosphotransferase (EC 2.7.9.2), encoded by WQG_15220. KEGG R00199.
- CoA + pyruvate <-> acetyl-CoA(4-) + formate in the intracellular. Acetyl-CoA:formate C-acetyltransferase (EC 1.97.1.4, 2.3.1.54), encoded by WQG_6030 or WQG_11360 or WQG_11370 or WQG_11380. KEGG R00212.
- H2O + acetyl-CoA(4-) + 3-methyl-2-oxobutanoate <-> H(+) + CoA + (2S)-2-isopropylmalate(2-) in the intracellular. acetyl-CoA:3-methyl-2-oxobutanoate C-acetyltransferase (thioester-hydrolysing, carboxymethyl-forming) (EC 2.3.3.13, 4.1.3.12), encoded by WQG_16140. KEGG R01213.
- CoA + acetyl phosphate(2-) <-> acetyl-CoA(4-) + phosphate in the intracellular. acetyl-CoA:phosphate acetyltransferase (EC 2.3.1.8), encoded by WQG_11180. KEGG R00230.
- H(+) + malonyl-CoA(5-) + ADP + phosphate <-> acetyl-CoA(4-) + ATP + bicarbonate in the intracellular. Acetyl-CoA:carbon-dioxide ligase (ADP-forming) (EC 6.4.1.2), encoded by WQG_10010 or WQG_21250 or WQG_4530 or WQG_4540. KEGG R00742.
- acetyl phosphate(2-) + ADP <-> acetate + ATP in the intracellular. ATP:acetate phosphotransferase (EC 2.7.2.1, 2.7.2.15), encoded by WQG_11190. KEGG R00315.
- H2O + acetyl phosphate(2-) <-> H(+) + acetate + phosphate in the intracellular. Acetyl phosphate phosphohydrolase (EC 3.6.1.7), encoded by WQG_6560. KEGG R00317.
- acetyl phosphate(2-) + phosphate <-> diphosphate(3-) + acetate in the intracellular. diphosphate:acetate phosphotransferase (EC 2.7.2.12), encoded by WQG_11190. KEGG R00320.
- methylglyoxal + glutathione <-> (R)-S-lactoylglutathionate(1-) in the intracellular. (R)-S-Lactoylglutathione methylglyoxal-lyase (isomerizing) (EC 4.4.1.5), encoded by WQG_7290. KEGG R02530.
- succinate(2-) + Ubiquinone <-> Ubiquinol + fumarate(2-) in the intracellular. Succinate:ubiquinone oxidoreductase (EC 1.3.5.1), encoded by WQG_3420 or WQG_3430 or WQG_3440 or WQG_3450. KEGG R02164.

Genes: WQG_11380, WQG_12020, WQG_12030, WQG_11360, WQG_11370, WQG_15220, WQG_5380, WQG_13220, WQG_13230, WQG_11400, WQG_13330, WQG_21620, WQG_6720, WQG_8670, WQG_16140, WQG_6060, WQG_11180, WQG_11190, WQG_7290, WQG_11170, WQG_15840, WQG_15850, WQG_15860, WQG_6030, WQG_12010, WQG_540, WQG_10010, WQG_21250, WQG_4530, WQG_4540, WQG_6560, WQG_3420, WQG_3430, WQG_3440, WQG_3450